One subsystem of SRR22360822_bin.23 (ParkinsonLab/Chicken_microbiome), a genome-scale metabolic model of an organism or community that the file does not name: 36 reactions and 8 genes.

1. ATP:pyruvate 2-O-phosphotransferase, EC 2.7.1.40
   H+ + ADP + Phosphoenolpyruvate → ATP + Pyruvate  (cytosol)
   Genes: k141_87873_3080_1671

2. (S)-Lactate:NAD+ oxidoreductase, EC 1.1.1.27
   NAD + L-Lactate ⇌ H+ + Pyruvate + NADH  (cytosol)
   Genes: k141_180960_969_1889

3. (R)-Lactate:NAD+ oxidoreductase, EC 1.1.1.28
   NAD + D-Lactate ⇌ H+ + Pyruvate + NADH  (cytosol)
   Genes: k141_51524_17061_18023

4. ATP:D-glucose 6-phosphotransferase, EC 2.7.1.1, 2.7.1.2
   D-Glucose + ATP → H+ + ADP + D-glucose-6-phosphate  (cytosol)
   Genes: k141_186854_2066_1155

5. D-glucose-6-phosphate aldose-ketose-isomerase, EC 5.3.1.9
   D-glucose-6-phosphate ⇌ D-fructose-6-phosphate  (cytosol)
   Genes: k141_88751_2978_4270

6. beta-D-Glucose 6-phosphate ketol-isomerase, EC 5.3.1.9
   beta-D-Glucose 6-phosphate ⇌ D-fructose-6-phosphate  (cytosol)
   Genes: k141_88751_2978_4270

7. alpha-D-Glucose 6-phosphate ketol-isomerase, EC 5.3.1.9
   D-glucose-6-phosphate ⇌ beta-D-Glucose 6-phosphate  (cytosol)
   Genes: k141_88751_2978_4270

8. GTP:pyruvate 2-O-phosphotransferase, EC 2.7.1.40
   H+ + Phosphoenolpyruvate + GDP → Pyruvate + GTP  (cytosol)
   Genes: k141_87873_3080_1671

9. CTP:pyruvate 2-O-phosphotransferase, EC 2.7.1.40
   H+ + Phosphoenolpyruvate + CDP → Pyruvate + CTP  (cytosol)
   Genes: k141_87873_3080_1671

10. UTP:pyruvate 2-O-phosphotransferase, EC 2.7.1.40
   H+ + UDP + Phosphoenolpyruvate → Pyruvate + UTP  (cytosol)
   Genes: k141_87873_3080_1671

11. ITP:pyruvate 2-O-phosphotransferase, EC 2.7.1.40
   H+ + Phosphoenolpyruvate + IDP → Pyruvate + ITP  (cytosol)
   Genes: k141_87873_3080_1671

12. Ethanol:NAD+ oxidoreductase, EC 1.1.1.1
   NAD + Ethanol ⇌ H+ + NADH + Acetaldehyde  (cytosol)
   Genes: k141_61349_7085_6057

13. Glycerol:NAD+ oxidoreductase, EC 1.1.1.21, 1.1.1.139
   NAD + Glycerol ⇌ H+ + NADH + D-Glyceraldehyde  (cytosol)
   Genes: k141_37501_1088_93 or k141_61349_7085_6057

14. dATP:pyruvate 2-O-phosphotransferase, EC 2.7.1.40
   H+ + Phosphoenolpyruvate + dADP → Pyruvate + dATP  (cytosol)
   Genes: k141_87873_3080_1671

15. 2-Phospho-D-glycerate 2,3-phosphomutase, EC 5.4.2.12
   2-Phospho-D-glycerate ⇌ 3-Phosphoglycerate  (cytosol)
   Genes: k141_78067_3850_2324

16. ATP:beta-D-glucose 6-phosphotransferase, EC 2.7.1.1, 2.7.1.2
   beta-D-Glucose + ATP → H+ + ADP + beta-D-Glucose 6-phosphate  (cytosol)
   Genes: k141_186854_2066_1155

17. dGTP:pyruvate 2-O-phosphotransferase, EC 2.7.1.40
   H+ + Phosphoenolpyruvate + dGDP → Pyruvate + dGTP  (cytosol)
   Genes: k141_87873_3080_1671

18. Retinol:NAD+ oxidoreductase, EC 1.1.1.1
   NAD + Retinol ⇌ H+ + NADH + Retinal  (cytosol)
   Genes: k141_61349_7085_6057

19. NTP:pyruvate O2-phosphotransferase, EC 2.7.1.40
   H+ + Phosphoenolpyruvate + NDP → Pyruvate + NTP  (cytosol)
   Genes: k141_87873_3080_1671

20. Propane-1,3-diol:NAD+ 1-oxidoreductase, EC 1.1.1.1
   H+ + NADH + Propanal ⇌ NAD + Optal  (cytosol)
   Genes: k141_61349_7085_6057

21. Phenylethylalcohol:NAD+ oxidoreductase, EC 1.1.1.1
   NAD + 2-phenylethanol ⇌ H+ + NADH + alpha-Tolualdehyde  (cytosol)
   Genes: k141_61349_7085_6057

22. 3-Mercaptolactate:NAD+ oxidoreductase, EC 1.1.1.27
   NAD + 3-Mercaptolactate ⇌ H+ + NADH + Mercaptopyruvate  (cytosol)
   Genes: k141_180960_969_1889

23. 4-Hydroxyphenylethanol:NAD+ oxidoreductase, EC 1.1.1.1
   NAD + Tyrosol ⇌ H+ + NADH + 4-Hydroxyphenylacetaldehyde  (cytosol)
   Genes: k141_61349_7085_6057

24. rxn03282, EC 1.1.1.1
   NAD + 5beta-Cholestane-3alpha,7alpha,26-triol ⇌ H+ + NADH + 3alpha,7alpha-Dihydroxy-5beta-cholestan-26-al  (cytosol)
   Genes: k141_61349_7085_6057

25. 3,4-Dihydroxyphenylethyleneglycol:NAD+ oxidoreductase, EC 1.1.1.1
   NAD + 3,4-Dihydroxyphenylethyleneglycol ⇌ H+ + NADH + 3,4-Dihydroxymandelaldehyde  (cytosol)
   Genes: k141_61349_7085_6057

26. 3-Methylbutanol:NAD(P) oxidoreductase, EC 1.1.1.1
   NAD + Isoamyl alcohol ⇌ H+ + NADH + 3-Methylbutanal  (cytosol)
   Genes: k141_61349_7085_6057

27. 1-hydroxymethylnaphthalene:NAD+ oxidoreductase, EC 1.1.1.1
   NAD + 1-Naphthalenemethanol ⇌ H+ + NADH + 1-Naphthaldehyde  (cytosol)
   Genes: k141_61349_7085_6057

28. (2-naphthyl)methanol:NAD+ oxidoreductase, EC 1.1.1.1
   NAD + (2-Naphthyl)methanol ⇌ H+ + NADH + 2-Naphthaldehyde  (cytosol)
   Genes: k141_61349_7085_6057

29. Trichloroethanol:NAD+ oxidoreductase, EC 1.1.1.1
   H+ + NADH + Chloral hydrate → H2O + NAD + Trichloroethanol  (cytosol)
   Genes: k141_61349_7085_6057

30. alcophosphamide:NAD+ oxidoreductase, EC 1.1.1.1
   H+ + NADH + Aldophosphamide ⇌ NAD + Alcophosphamide  (cytosol)
   Genes: k141_61349_7085_6057

31. 2-phenyl-1,3-propanediol monocarbamate:NAD+ oxidoreductase, EC 1.1.1.1
   NAD + 2-Phenyl-1,3-propanediol monocarbamate ⇌ H+ + NADH + 3-Carbamoyl-2-phenylpropionaldehyde  (cytosol)
   Genes: k141_61349_7085_6057

32. 4-hydroxy-5-phenyltetrahydro-1,3-oxazin-2-one:NAD+ oxidoreductase, EC 1.1.1.1
   NAD + 4-Hydroxy-5-phenyltetrahydro-1,3-oxazin-2-one ⇌ H+ + NADH + 5-Phenyl-1,3-oxazinane-2,4-dione  (cytosol)
   Genes: k141_61349_7085_6057

33. trans-3-Chloro-2-propene-1-ol:NAD+ oxidoreductase, EC 1.1.1.1
   NAD + trans-3-Chloro-2-propene-1-ol ⇌ H+ + NADH + 3-Chloroallyl aldehyde  (cytosol)
   Genes: k141_61349_7085_6057

34. cis-3-Chloro-2-propene-1-ol:NAD+ oxidoreductase, EC 1.1.1.1
   NAD + cis-3-Chloro-2-propene-1-ol ⇌ H+ + NADH + cis-3-Chloroallyl aldehyde  (cytosol)
   Genes: k141_61349_7085_6057

35. ATP:alpha-D-glucose 6-phosphotransferase, EC 2.7.1.1, 2.7.1.2
   ATP + ALPHA-D-GLUCOSE → H+ + ADP + 6-O-phosphonato-alpha-D-glucopyranose  (cytosol)
   Genes: k141_186854_2066_1155

36. alpha-D-Glucose 6-phosphate ketol-isomerase, EC 5.3.1.9
   6-O-phosphonato-alpha-D-glucopyranose ⇌ 6-O-phosphonato-beta-D-fructofuranose  (cytosol)
   Genes: k141_88751_2978_4270

Genes: k141_87873_3080_1671, k141_186854_2066_1155, k141_180960_969_1889, k141_51524_17061_18023, k141_61349_7085_6057, k141_88751_2978_4270, k141_37501_1088_93, k141_78067_3850_2324

Subsystem: heterolactic fermentation